2-Oxocarboxylic acid metabolism - Colwellia sp. MT41
KEGG pathway com01210
Organism: Colwellia sp. MT41 (Prokaryotes > Bacteria > other Gammaproteobacteria > Colwellia)
Projected from a reference pathway through KEGG orthologs, so not all of it need apply to this organism.
Class: Pathway map

[Valine/isoleucine biosynthesis, pyruvate => valine / 2-oxobutanoate => isoleucine (module M00019, complete in this genome)]
1) Pyruvate => (S)-2-Acetolactate. (S)-2-Acetolactate + CO2 <=> 2 Pyruvate (R00226, EC 2.2.1.6). Catalysed by acetolactate synthase I/II/III large subunit: CMT41_06595, CMT41_17345; acetolactate synthase I/III small subunit: ilvH (CMT41_06590); acetolactate synthase II small subunit: CMT41_17350.
2) (S)-2-Acetolactate <=> 3-Hydroxy-3-methyl-2-oxobutanoic acid (R05071, EC 1.1.1.86). Catalysed by ketol-acid reductoisomerase: CMT41_17330.
3) 3-Hydroxy-3-methyl-2-oxobutanoic acid => (R)-2,3-Dihydroxy-3-methylbutanoate. (R)-2,3-Dihydroxy-3-methylbutanoate + NADP+ <=> 3-Hydroxy-3-methyl-2-oxobutanoic acid + NADPH + H+ (R04440, EC 1.1.1.86). Catalysed by ketol-acid reductoisomerase: CMT41_17330.
  Alternative to steps 2-3: (S)-2-Acetolactate => (R)-2,3-Dihydroxy-3-methylbutanoate. (R)-2,3-Dihydroxy-3-methylbutanoate + NADP+ <=> (S)-2-Acetolactate + NADPH + H+ (R04439, EC 1.1.1.86). Catalysed by ketol-acid reductoisomerase: CMT41_17330.
4) (R)-2,3-Dihydroxy-3-methylbutanoate => 3-Methyl-2-oxobutanoic acid. (R)-2,3-Dihydroxy-3-methylbutanoate <=> 3-Methyl-2-oxobutanoic acid + H2O (R04441, EC 4.2.1.9). Catalysed by dihydroxy-acid dehydratase: CMT41_17315.
5) 3-Methyl-2-oxobutanoic acid <=> L-Valine. L-Valine + 2-Oxoglutarate <=> 3-Methyl-2-oxobutanoic acid + L-Glutamate (R01214, EC 2.6.1.42). Catalysed by branched-chain amino acid aminotransferase: CMT41_08770.
6) New starting compound: 2-Oxobutanoate => (S)-2-Aceto-2-hydroxybutanoate. Pyruvate + 2-Oxobutanoate <=> (S)-2-Aceto-2-hydroxybutanoate + CO2 (R08648, EC 2.2.1.6). Catalysed by acetolactate synthase I/II/III large subunit: CMT41_06595, CMT41_17345; acetolactate synthase I/III small subunit: ilvH; acetolactate synthase II small subunit: CMT41_17350.
7) (S)-2-Aceto-2-hydroxybutanoate <=> (R)-3-Hydroxy-3-methyl-2-oxopentanoate (R05069, EC 1.1.1.86). Catalysed by ketol-acid reductoisomerase: CMT41_17330.
8) (R)-3-Hydroxy-3-methyl-2-oxopentanoate => (R)-2,3-Dihydroxy-3-methylpentanoate. (R)-2,3-Dihydroxy-3-methylpentanoate + NADP+ <=> (R)-3-Hydroxy-3-methyl-2-oxopentanoate + NADPH + H+ (R05068, EC 1.1.1.86). Catalysed by ketol-acid reductoisomerase: CMT41_17330.
9) (R)-2,3-Dihydroxy-3-methylpentanoate => (S)-3-Methyl-2-oxopentanoic acid. (R)-2,3-Dihydroxy-3-methylpentanoate <=> (S)-3-Methyl-2-oxopentanoic acid + H2O (R05070, EC 4.2.1.9). Catalysed by dihydroxy-acid dehydratase: CMT41_17315.
10) (S)-3-Methyl-2-oxopentanoic acid <=> L-Isoleucine. L-Isoleucine + 2-Oxoglutarate <=> (S)-3-Methyl-2-oxopentanoic acid + L-Glutamate (R02199, EC 2.6.1.42). Catalysed by branched-chain amino acid aminotransferase: CMT41_08770.

[Citrate cycle, first carbon oxidation, oxaloacetate => 2-oxoglutarate (module M00010, complete in this genome)]
1) Oxaloacetate + Acetyl-CoA => Citrate. Citrate + CoA <=> Acetyl-CoA + H2O + Oxaloacetate (R00351, EC 2.3.3.1, 2.3.3.5). Catalysed by citrate synthase: gltA (CMT41_10110); 2-methylcitrate synthase: CMT41_08200.
2) Citrate => Isocitrate. Citrate <=> cis-Aconitate + H2O (R01325, EC 4.2.1.3). Catalysed by aconitate hydratase 2 / 2-methylisocitrate dehydratase: CMT41_17115, CMT41_17120. Then: Isocitrate <=> cis-Aconitate + H2O (R01900, EC 4.2.1.3). Catalysed by aconitate hydratase 2 / 2-methylisocitrate dehydratase: CMT41_17115, CMT41_17120. Alternatively: Citrate <=> Isocitrate (R01324, EC 4.2.1.3). Catalysed by aconitate hydratase 2 / 2-methylisocitrate dehydratase: CMT41_17115, CMT41_17120.
3) Isocitrate => 2-Oxoglutarate. Isocitrate + NADP+ <=> Oxalosuccinate + NADPH + H+ (R01899, EC 1.1.1.42). Catalysed by isocitrate dehydrogenase: CMT41_07820, CMT41_07825. Then: Oxalosuccinate <=> 2-Oxoglutarate + CO2 (R00268, EC 1.1.1.42). Catalysed by isocitrate dehydrogenase: CMT41_07820, CMT41_07825. Alternatively: Isocitrate + NADP+ <=> 2-Oxoglutarate + CO2 + NADPH + H+ (R00267, EC 1.1.1.42). Catalysed by isocitrate dehydrogenase: CMT41_07820, CMT41_07825. Alternatively: Isocitrate + NAD+ <=> 2-Oxoglutarate + CO2 + NADH + H+ (R00709, EC 1.1.1.41). Catalysed by isocitrate dehydrogenase (NAD+): CMT41_12055.

[Ornithine biosynthesis, glutamate => ornithine (module M00028, complete in this genome)]
1) L-Glutamate => N-Acetyl-L-glutamate. Acetyl-CoA + L-Glutamate <=> CoA + N-Acetyl-L-glutamate (R00259, EC 2.3.1.1). Catalysed by argininosuccinate lyase / amino-acid N-acetyltransferase: CMT41_01970; amino-acid N-acetyltransferase: CMT41_01975.
2) N-Acetyl-L-glutamate => N-Acetyl-L-glutamate 5-phosphate. ATP + N-Acetyl-L-glutamate <=> ADP + N-Acetyl-L-glutamate 5-phosphate (R02649, EC 2.7.2.8). Catalysed by acetylglutamate kinase: CMT41_01955.
3) N-Acetyl-L-glutamate 5-phosphate => N-Acetyl-L-glutamate 5-semialdehyde. N-Acetyl-L-glutamate 5-semialdehyde + Orthophosphate + NADP+ <=> N-Acetyl-L-glutamate 5-phosphate + NADPH + H+ (R03443, EC 1.2.1.38). Catalysed by N-acetyl-gamma-glutamyl-phosphate reductase: CMT41_01950.
4) N-Acetyl-L-glutamate 5-semialdehyde => N-Acetylornithine. N-Acetylornithine + 2-Oxoglutarate <=> N-Acetyl-L-glutamate 5-semialdehyde + L-Glutamate (R02283, EC 2.6.1.11). Catalysed by acetylornithine/N-succinyldiaminopimelate aminotransferase: CMT41_02570.
5) N-Acetylornithine => L-Ornithine. N-Acetylornithine + H2O <=> Acetate + L-Ornithine (R00669, EC 3.5.1.16). Catalysed by acetylornithine deacetylase: CMT41_01945.

[Leucine biosynthesis, 2-oxoisovalerate => 2-oxoisocaproate (module M00432, complete in this genome)]
1) 3-Methyl-2-oxobutanoic acid + Acetyl-CoA => alpha-Isopropylmalate. alpha-Isopropylmalate + CoA <=> Acetyl-CoA + 3-Methyl-2-oxobutanoic acid + H2O (R01213, EC 2.3.3.13). Catalysed by 2-isopropylmalate synthase: CMT41_14475.
2) alpha-Isopropylmalate => (2R,3S)-3-Isopropylmalate. alpha-Isopropylmalate <=> 2-Isopropylmaleate + H2O (R03968, EC 4.2.1.33). Catalysed by 3-isopropylmalate/(R)-2-methylmalate dehydratase large subunit: CMT41_14485; 3-isopropylmalate/(R)-2-methylmalate dehydratase small subunit: leuD (CMT41_14490). Then: (2R,3S)-3-Isopropylmalate <=> 2-Isopropylmaleate + H2O (R04001, EC 4.2.1.33). Catalysed by 3-isopropylmalate/(R)-2-methylmalate dehydratase large subunit: CMT41_14485; 3-isopropylmalate/(R)-2-methylmalate dehydratase small subunit: leuD.
3) (2R,3S)-3-Isopropylmalate => 4-Methyl-2-oxopentanoate. (2R,3S)-3-Isopropylmalate + NAD+ <=> (2S)-2-Isopropyl-3-oxosuccinate + NADH + H+ (R04426, EC 1.1.1.85). Catalysed by 3-isopropylmalate dehydrogenase: CMT41_14480. Then: 4-Methyl-2-oxopentanoate + CO2 <=> (2S)-2-Isopropyl-3-oxosuccinate (R01652). Non-enzymatic.

[Isoleucine biosynthesis, pyruvate => 2-oxobutanoate (module M00535, partly present)]
1) Pyruvate => (R)-2-Methylmalate. Reaction R07399. No gene is listed for this step.
2) (R)-2-Methylmalate => 2-Methylmaleate. (R)-2-Methylmalate <=> 2-Methylmaleate + H2O (R03896, EC 4.2.1.35). Catalysed by 3-isopropylmalate/(R)-2-methylmalate dehydratase large subunit: CMT41_14485; 3-isopropylmalate/(R)-2-methylmalate dehydratase small subunit: leuD.
3) 2-Methylmaleate => D-erythro-3-Methylmalate. 2-Methylmaleate + H2O <=> D-erythro-3-Methylmalate (R03898, EC 4.2.1.35). Catalysed by 3-isopropylmalate/(R)-2-methylmalate dehydratase large subunit: CMT41_14485; 3-isopropylmalate/(R)-2-methylmalate dehydratase small subunit: leuD.
4) D-erythro-3-Methylmalate => 2-Oxobutanoate. 2-Oxobutanoate + CO2 + NADH + H+ <=> D-erythro-3-Methylmalate + NAD+ (R00994, EC 1.1.1.85). Catalysed by 3-isopropylmalate dehydrogenase: CMT41_14480.

[Further reactions]
  L-Aspartate => 4-Phospho-L-aspartate. ATP + L-Aspartate <=> ADP + 4-Phospho-L-aspartate (R00480, EC 2.7.2.4). Catalysed by aspartate kinase: CMT41_10815.
  4-Phospho-L-aspartate => L-Aspartate 4-semialdehyde. L-Aspartate 4-semialdehyde + Orthophosphate + NADP+ <=> 4-Phospho-L-aspartate + NADPH + H+ (R02291, EC 1.2.1.11). Catalysed by aspartate-semialdehyde dehydrogenase: CMT41_13250.
  2-Oxoglutarate <=> L-Glutamate. L-Alanine + 2-Oxoglutarate <=> Pyruvate + L-Glutamate (R00258, EC 2.6.1.2). Catalysed by alanine-synthesizing transaminase: CMT41_06610.
  Links 2-Oxoglutarate + L-Phenylalanine and L-Glutamate + Phenylpyruvate. L-Phenylalanine + 2-Oxoglutarate <=> Phenylpyruvate + L-Glutamate (R00694, EC 2.6.1.1). Catalysed by aspartate aminotransferase: CMT41_17955.
  Links 2-Oxoglutarate + L-Tyrosine and L-Glutamate + 3-(4-Hydroxyphenyl)pyruvate. L-Tyrosine + 2-Oxoglutarate <=> 3-(4-Hydroxyphenyl)pyruvate + L-Glutamate (R00734, EC 2.6.1.1). Catalysed by aspartate aminotransferase: CMT41_17955.
  2-Oxoglutarate => Succinyl-CoA. 2-Oxoglutarate + CoA + NAD+ <=> Succinyl-CoA + CO2 + NADH + H+ (R08549, EC 1.2.1.105). Catalysed by 2-oxoglutarate dehydrogenase E1 component: CMT41_10085; dihydrolipoyl dehydrogenase: CMT41_17155; 2-oxoglutarate dehydrogenase E2 component (dihydrolipoamide succinyltransferase): CMT41_10080.
  2-Oxoadipate => Glutaryl-CoA. 2-Oxoadipate + CoA + NAD+ <=> Glutaryl-CoA + CO2 + NADH + H+ (R01933, EC 1.2.1.-). Catalysed by dihydrolipoyl dehydrogenase: CMT41_17155; 2-oxoglutarate dehydrogenase E2 component (dihydrolipoamide succinyltransferase): CMT41_10080.
  Pyruvate => Acetyl-CoA. Pyruvate + CoA + NAD+ <=> Acetyl-CoA + CO2 + NADH + H+ (R00209, EC 1.2.1.104). Catalysed by pyruvate dehydrogenase E1 component: aceE (CMT41_17165); dihydrolipoyl dehydrogenase: CMT41_17155; pyruvate dehydrogenase E2 component (dihydrolipoyllysine-residue acetyltransferase): CMT41_17160.
  3-Methyl-2-oxobutanoic acid => 2-Methylpropanoyl-CoA. 3-Methyl-2-oxobutanoic acid + CoA + NAD+ <=> 2-Methylpropanoyl-CoA + CO2 + NADH + H+ (R01210, EC 1.2.1.25). Catalysed by 2-oxoisovalerate dehydrogenase E1 component subunit alpha: CMT41_06085; 2-oxoisovalerate dehydrogenase E1 component subunit beta: CMT41_06090; dihydrolipoyl dehydrogenase: CMT41_17155; 2-oxoisovalerate dehydrogenase E2 component (dihydrolipoyl transacylase): CMT41_06095.
  2-Oxobutanoate <=> (S)-2-Aminobutanoate. (S)-2-Aminobutanoate + 2-Oxoglutarate <=> 2-Oxobutanoate + L-Glutamate (R10991, EC 2.6.1.42). Catalysed by branched-chain amino acid aminotransferase: CMT41_08770.
  (S)-3-Methyl-2-oxopentanoic acid => (S)-2-Methylbutanoyl-CoA. (S)-3-Methyl-2-oxopentanoic acid + CoA + NAD+ <=> (S)-2-Methylbutanoyl-CoA + CO2 + NADH + H+ (R03171, EC 1.2.1.25). Catalysed by 2-oxoisovalerate dehydrogenase E1 component subunit alpha: CMT41_06085; 2-oxoisovalerate dehydrogenase E1 component subunit beta: CMT41_06090; dihydrolipoyl dehydrogenase: CMT41_17155; 2-oxoisovalerate dehydrogenase E2 component (dihydrolipoyl transacylase): CMT41_06095.
  Oxaloacetate <=> L-Aspartate. L-Aspartate + 2-Oxoglutarate <=> Oxaloacetate + L-Glutamate (R00355, EC 2.6.1.1). Catalysed by aspartate aminotransferase: CMT41_17955.
  alpha-Isopropylmalate => (2R,3S)-3-Isopropylmalate. (2R,3S)-3-Isopropylmalate <=> alpha-Isopropylmalate (R10170, EC 4.2.1.33). Catalysed by 3-isopropylmalate/(R)-2-methylmalate dehydratase large subunit: CMT41_14485; 3-isopropylmalate/(R)-2-methylmalate dehydratase small subunit: leuD.
  (2R,3S)-3-Isopropylmalate => 4-Methyl-2-oxopentanoate. (2R,3S)-3-Isopropylmalate + NAD+ <=> 4-Methyl-2-oxopentanoate + CO2 + NADH + H+ (R10052, EC 1.1.1.85). Catalysed by 3-isopropylmalate dehydrogenase: CMT41_14480.
  4-Methyl-2-oxopentanoate <=> L-Leucine. L-Leucine + 2-Oxoglutarate <=> 4-Methyl-2-oxopentanoate + L-Glutamate (R01090, EC 2.6.1.42). Catalysed by branched-chain amino acid aminotransferase: CMT41_08770.
  4-Methyl-2-oxopentanoate => 3-Methylbutanoyl-CoA. 4-Methyl-2-oxopentanoate + CoA + NAD+ <=> 3-Methylbutanoyl-CoA + CO2 + NADH + H+ (R01651, EC 1.2.1.25). Catalysed by 2-oxoisovalerate dehydrogenase E1 component subunit alpha: CMT41_06085; 2-oxoisovalerate dehydrogenase E1 component subunit beta: CMT41_06090; dihydrolipoyl dehydrogenase: CMT41_17155; 2-oxoisovalerate dehydrogenase E2 component (dihydrolipoyl transacylase): CMT41_06095.
  L-Alanine <=> Pyruvate. L-Alanine + Glyoxylate <=> Pyruvate + Glycine (R00369, EC 2.6.1.44). Catalysed by alanine-glyoxylate transaminase / serine-glyoxylate transaminase / serine-pyruvate transaminase: CMT41_10220, CMT41_17590.
  2-(2'-Methylthio)ethylmalic acid <=> 3-(2'-Methylthio)ethylmalic acid (R08620, EC 4.2.1.170). Catalysed by 3-isopropylmalate/(R)-2-methylmalate dehydratase large subunit: CMT41_14485.
  Links 2-Oxo-5-methylthiopentanoic acid and Homomethionine. 2-Oxo-5-methylthiopentanoic acid + L-Amino acid <=> Homomethionine + 2-Oxo acid (R08622, EC 2.6.1.-). Catalysed by branched-chain amino acid aminotransferase: CMT41_08770.
  2-(3'-Methylthio)propylmalic acid <=> 3-(3'-Methylthio)propylmalic acid (R08624, EC 4.2.1.170). Catalysed by 3-isopropylmalate/(R)-2-methylmalate dehydratase large subunit: CMT41_14485.
  Links 2-Oxo-6-methylthiohexanoic acid and Dihomomethionine. 2-Oxo-6-methylthiohexanoic acid + L-Amino acid <=> Dihomomethionine + 2-Oxo acid (R08626, EC 2.6.1.-). Catalysed by branched-chain amino acid aminotransferase: CMT41_08770.
  2-(4'-Methylthio)butylmalic acid <=> 3-(4'-Methylthio)butylmalic acid (R08628, EC 4.2.1.170). Catalysed by 3-isopropylmalate/(R)-2-methylmalate dehydratase large subunit: CMT41_14485.
  2-(5'-Methylthio)pentylmalic acid <=> 3-(5'-Methylthio)pentylmalic acid (R08634, EC 4.2.1.170). Catalysed by 3-isopropylmalate/(R)-2-methylmalate dehydratase large subunit: CMT41_14485.
  2-(6'-Methylthio)hexylmalic acid <=> 3-(6'-Methylthio)hexylmalic acid (R08641, EC 4.2.1.170). Catalysed by 3-isopropylmalate/(R)-2-methylmalate dehydratase large subunit: CMT41_14485.
  2-(7'-Methylthio)heptylmalic acid <=> 3-(7'-Methylthio)heptylmalic acid (R08645, EC 4.2.1.170). Catalysed by 3-isopropylmalate/(R)-2-methylmalate dehydratase large subunit: CMT41_14485.

[Modules complete in this genome]
  Valine/isoleucine biosynthesis, pyruvate => valine / 2-oxobutanoate => isoleucine (M00019)
  Ornithine biosynthesis, glutamate => ornithine (M00028)
  Citrate cycle, first carbon oxidation, oxaloacetate => 2-oxoglutarate (M00010)
  Citrate cycle, second carbon oxidation, 2-oxoglutarate => oxaloacetate (M00011)
  Leucine biosynthesis, 2-oxoisovalerate => 2-oxoisocaproate (M00432)
  Pyruvate oxidation, pyruvate => acetyl-CoA (M00307)
